tRNA charging in Klebsiella oxytoca
Subsystem of Klebsiella_oxytoca_Metacyc (JunGeng/Microbiota-D3), a genome-scale metabolic model of Klebsiella oxytoca. It holds 21 reactions and 23 genes.

1. lysinemdashtRNA ligase, EC 6.1.1.6
   ATP + L-lysine + LYS-tRNAs → AMP + Charged-LYS-tRNAs + diphosphate  (system)
   Genes: WP_004848495.1 or WP_014226789.1

2. valinemdashtRNA ligase, EC 6.1.1.9
   ATP + L-valine + VAL-tRNAs → AMP + Charged-VAL-tRNAs + diphosphate  (system)
   Genes: WP_047724759.1

3. histidinemdashtRNA ligase, EC 6.1.1.21
   ATP + L-histidine + HIS-tRNAs → AMP + Charged-HIS-tRNAs + diphosphate  (system)
   Genes: WP_014230362.1

4. threoninemdashtRNA ligase, EC 6.1.1.3
   ATP + L-threonine + THR-tRNAs → AMP + Charged-THR-tRNAs + diphosphate  (system)
   Genes: thrS

5. glutamatemdashtRNA ligase;glutamyl-tRNAGlu synthetase, EC 6.1.1.17
   ATP + L-glutamate + GLT-tRNAs → AMP + Charged-GLT-tRNAs + diphosphate  (system)
   Genes: WP_014230306.1

6. asparaginemdashtRNA ligase;asparaginyl-tRNA synthetase, EC 6.1.1.22
   L-asparagine + ASN-tRNAs + ATP → AMP + Charged-ASN-tRNAs + diphosphate  (system)
   Genes: WP_004849497.1

7. methioninemdashtRNA ligase, EC 6.1.1.10
   ATP + ALA-tRNAs + L-methionine → AMP + Charged-MET-tRNAs + diphosphate  (system)
   Genes: WP_014230128.1

8. isoleucinemdashtRNA ligase, EC 6.1.1.5
   ATP + L-isoleucine + ILE-tRNAs → AMP + Charged-ILE-tRNAs + diphosphate  (system)
   Genes: WP_014227864.1

9. tryptophanmdashtRNA ligase, EC 6.1.1.2
   ATP + L-tryptophan + TRP-tRNAs → AMP + Charged-TRP-tRNAs + diphosphate  (system)
   Genes: WP_047722863.1

10. glutaminyl-tRNA synthetase;glutaminemdashtRNA ligase, EC 6.1.1.18
   ATP + L-glutamine + GLN-tRNAs → AMP + Charged-GLN-tRNAs + diphosphate  (system)
   Genes: WP_014228415.1

11. aspartyl-tRNAAsp synthetase;aspartatemdashtRNA ligase;aspartyl-tRNA synthetase, EC 6.1.1.12
   ASP-tRNAs + ATP + L-aspartate → AMP + Charged-ASP-tRNAs + diphosphate  (system)
   Genes: WP_047723535.1

12. methioninemdashtRNA ligase, EC 6.1.1.10
   ATP + ALA-tRNAs + L-methionine → AMP + L-methionyl-tRNA(fMet) + diphosphate  (system)
   Genes: WP_014230128.1

13. alaninemdashtRNA ligase, EC 6.1.1.7
   ALA-tRNAs + ATP + L-alanine → AMP + Charged-ALA-tRNAs + diphosphate  (system)
   Genes: WP_032720437.1

14. phenylalaninemdashtRNA ligase, EC 6.1.1.20
   ATP + L-phenylalanine + PHE-tRNAs → AMP + Charged-PHE-tRNAs + diphosphate  (system)
   Genes: WP_004851795.1 or WP_032749902.1

15. leucinemdashtRNA ligase, EC 6.1.1.4
   ATP + L-leucine + LEU-tRNAs → AMP + Charged-LEU-tRNAs + diphosphate  (system)
   Genes: WP_142988934.1

16. tyrosinemdashtRNA ligase, EC 6.1.1.1
   ATP + L-tyrosine + TYR-tRNAs → AMP + Charged-TYR-tRNAs + diphosphate  (system)
   Genes: WP_004851444.1

17. glycinemdashtRNA ligase, EC 6.1.1.14
   ATP + glycine + GLY-tRNAs → AMP + Charged-GLY-tRNAs + diphosphate  (system)
   Genes: WP_004126458.1 or WP_025106788.1

18. L-serine:tRNASer ligase (AMP-forming);seryl-tRNAser synthetase, EC 6.1.1.11
   ATP + L-serine + SER-tRNAs → AMP + Charged-SER-tRNAs + diphosphate  (system)
   Genes: WP_047724199.1

19. cysteinemdashtRNA ligase, EC 6.1.1.16
   ATP + L-cysteine + CYS-tRNAs → AMP + Charged-CYS-tRNAs + diphosphate  (system)
   Genes: WP_004848430.1

20. argininemdashtRNA ligase, EC 6.1.1.19
   L-arginine + ARG-tRNAs + ATP → AMP + Charged-ARG-tRNAs + diphosphate  (system)
   Genes: WP_025106115.1

21. prolinemdashtRNA ligase, EC 6.1.1.15
   ATP + L-proline + PRO-tRNAs → AMP + Charged-PRO-tRNAs + diphosphate  (system)
   Genes: WP_047724395.1

Genes: WP_004848495.1, WP_014226789.1, WP_047724759.1, WP_014230362.1, thrS, WP_014230306.1, WP_004849497.1, WP_014230128.1, WP_014227864.1, WP_047722863.1, WP_014228415.1, WP_047723535.1, WP_032720437.1, WP_004851795.1, WP_032749902.1, WP_142988934.1, WP_004851444.1, WP_004126458.1, WP_025106788.1, WP_047724199.1, WP_004848430.1, WP_025106115.1, WP_047724395.1